Cardiolipin Biosynthesis CL(18:0/18:4(6Z,9Z,12Z,15Z)/20:2(11Z,14Z)/14:0) (SMP0650798)

Organism: Rattus norvegicus
Category: Metabolite Pathway / Metabolic
Propagated by homology from SMP0212891

Description:
Cardiolipin (CL) is an important component of the inner mitochondrial membrane where it constitutes about 20% of the total lipid composition. It is essential for the optimal function of numerous enzymes that are involved in mitochondrial energy metabolism (Wikipedia). Cardiolipin biosynthesis occurs mainly in the mitochondria, but there also exists an alternative synthesis route for CDP-diacylglycerol that takes place in the endoplasmic reticulum. This second route may supplement this pathway. All membrane-localized enzymes are coloured dark green in the image. First, dihydroxyacetone phosphate (or glycerone phosphate) from glycolysis is used by the cytosolic enzyme glycerol-3-phosphate dehydrogenase [NAD(+)] to synthesize sn-glycerol 3-phosphate. Second, the mitochondrial outer membrane enzyme glycerol-3-phosphate acyltransferase esterifies an acyl-group to the sn-1 position of sn-glycerol 3-phosphate to form 1-acyl-sn-glycerol 3-phosphate (lysophosphatidic acid or LPA). Third, the enzyme 1-acyl-sn-glycerol-3-phosphate acyltransferase converts LPA into phosphatidic acid (PA or 1,2-diacyl-sn-glycerol 3-phosphate) by esterifying an acyl-group to the sn-2 position of the glycerol backbone. PA is then transferred to the inner mitochondrial membrane to continue cardiolipin synthesis. Fourth, magnesium-dependent phosphatidate cytidylyltransferase catalyzes the conversion of PA into CDP-diacylglycerol. Fifth, CDP-diacylglycerol--glycerol-3-phosphate 3-phosphatidyltransferase synthesizes phosphatidylglycerophosphate (PGP). Sixth, phosphatidylglycerophosphatase and protein-tyrosine phosphatase dephosphorylates PGP to form phosphatidylglycerol (PG). Last, cardiolipin synthase catalyzes the synthesis of cardiolipin by transferring a phosphatidyl group from a second CDP-diacylglycerol to PG. It requires a divalent metal cation cofactor.

References:
PMID 15057822, PMID 22673903, PMID 15489334, PMID 15632090